# Metabolic pathways - Candidatus Nanogingivalaceae bacterium JCVI_28_bin.11
KEGG pathway nbj01100
Organism: Candidatus Nanogingivalaceae bacterium JCVI_28_bin.11 (Prokaryotes > Bacteria > Bacteria incertae sedis > unclassified Nanogingivalaceae)
Genes are placed on KEGG's reference pathway by orthology. The organism may not use every step.
Only part of this genome's gene assignments is listed here.
Class: Pathway map

Glycolysis, core module involving three-carbon compounds (module M00002, complete in this genome)
(1) Glycerone phosphate <=> D-Glyceraldehyde 3-phosphate. D-Glyceraldehyde 3-phosphate <=> Glycerone phosphate (R01015, EC 5.3.1.1). Catalysed by triosephosphate isomerase (TIM): tpiA (HXK95_002665).
(2) D-Glyceraldehyde 3-phosphate <=> 3-Phospho-D-glyceroyl phosphate. D-Glyceraldehyde 3-phosphate + Orthophosphate + NAD+ <=> 3-Phospho-D-glyceroyl phosphate + NADH + H+ (R01061, EC 1.2.1.12). Catalysed by glyceraldehyde 3-phosphate dehydrogenase (phosphorylating): gap (HXK95_002235).
(3) 3-Phospho-D-glyceroyl phosphate <=> 3-Phospho-D-glycerate. ATP + 3-Phospho-D-glycerate <=> ADP + 3-Phospho-D-glyceroyl phosphate (R01512, EC 2.7.2.3). Catalysed by phosphoglycerate kinase: pgk (HXK95_002670).
(4) 3-Phospho-D-glycerate <=> 2-Phospho-D-glycerate. Reaction R01518.
(5) 2-Phospho-D-glycerate <=> Phosphoenolpyruvate. 2-Phospho-D-glycerate <=> Phosphoenolpyruvate + H2O (R00658, EC 4.2.1.11). Catalysed by enolase 1/2/3: eno (HXK95_002380).
(6) Phosphoenolpyruvate <=> Pyruvate. ATP + Pyruvate <=> ADP + Phosphoenolpyruvate (R00200, EC 2.7.1.40). Catalysed by pyruvate kinase: pyk (HXK95_002895).

Further reactions
  alpha-D-Glucose <=> alpha-D-Glucose 6-phosphate. ATP + alpha-D-Glucose <=> ADP + alpha-D-Glucose 6-phosphate (R01786, EC 2.7.1.2). Catalysed by glucokinase: HXK95_000630.
  L-Glutamate <=> L-Glutamyl-tRNA(Glu). tRNA(Glu) + L-Glutamate + ATP <=> L-Glutamyl-tRNA(Glu) + Diphosphate + AMP (R05578, EC 6.1.1.17). Catalysed by glutamyl-tRNA synthetase: gltX (HXK95_002335).
  UDP-N-acetyl-3-(1-carboxyvinyl)-D-glucosamine <=> UDP-N-acetylmuramate. UDP-N-acetylmuramate + NAD+ <=> UDP-N-acetyl-3-(1-carboxyvinyl)-D-glucosamine + NADH + H+ (R03191, EC 1.3.1.98). Catalysed by UDP-N-acetylmuramate dehydrogenase: murB (HXK95_002710).
  UDP-N-acetyl-3-(1-carboxyvinyl)-D-glucosamine <=> UDP-N-acetylmuramate. UDP-N-acetylmuramate + NADP+ <=> UDP-N-acetyl-3-(1-carboxyvinyl)-D-glucosamine + NADPH + H+ (R03192, EC 1.3.1.98). Catalysed by UDP-N-acetylmuramate dehydrogenase: murB.
  Carbamoyl phosphate <=> L-Citrulline. Carbamoyl phosphate + L-Ornithine <=> Orthophosphate + L-Citrulline (R01398, EC 2.1.3.3). Catalysed by ornithine carbamoyltransferase: argF (HXK95_003215).
  D-Glucose 1-phosphate <=> dTDP-glucose. dTTP + D-Glucose 1-phosphate <=> Diphosphate + dTDP-glucose (R02328, EC 2.7.7.24). Catalysed by glucose-1-phosphate thymidylyltransferase: rfbA (HXK95_003260).
  UDP-alpha-D-galactose <=> UDP-glucose. UDP-glucose <=> UDP-alpha-D-galactose (R00291, EC 5.1.3.2). Catalysed by UDP-glucose 4-epimerase: galE (HXK95_003155).
  Ammonia <=> Carbamoyl phosphate. ATP + Ammonia + HCO3- <=> ADP + Carbamoyl phosphate + H2O (R00150, EC 2.7.2.2). Catalysed by carbamate kinase: arcC (HXK95_002890).
  Phosphoenolpyruvate <=> Pyruvate. Nucleoside triphosphate + Pyruvate <=> NDP + Phosphoenolpyruvate (R02320, EC 2.7.1.40). Catalysed by pyruvate kinase: pyk.
  GDP <=> GTP. GTP + Pyruvate <=> GDP + Phosphoenolpyruvate (R00430, EC 2.7.1.40). Catalysed by pyruvate kinase: pyk.
  GTP <=> dGTP. GTP + Formate <=> dGTP + CO2 + H2O (R11633, EC 1.1.98.6). Catalysed by ribonucleoside-triphosphate reductase (formate): nrdD (HXK95_001855).
  Tetrahydrofolate <=> 10-Formyltetrahydrofolate. L-Methionyl-tRNA + 10-Formyltetrahydrofolate <=> Tetrahydrofolate + N-Formylmethionyl-tRNA (R03940, EC 2.1.2.9). Catalysed by methionyl-tRNA formyltransferase: fmt (HXK95_000655).
  dATP <=> dADP. dATP + Pyruvate <=> dADP + Phosphoenolpyruvate (R01138, EC 2.7.1.40). Catalysed by pyruvate kinase: pyk.
  ATP <=> dATP. ATP + Formate <=> dATP + CO2 + H2O (R11634, EC 1.1.98.6). Catalysed by ribonucleoside-triphosphate reductase (formate): nrdD.
  Dimethylallyl diphosphate <=> tRNA containing 6-isopentenyladenosine. Dimethylallyl diphosphate + tRNA adenine <=> Diphosphate + tRNA containing 6-isopentenyladenosine (R01122, EC 2.5.1.75). Catalysed by tRNA dimethylallyltransferase: miaA (HXK95_000495).
  beta-D-Glucose <=> beta-D-Glucose 6-phosphate. ATP + beta-D-Glucose <=> ADP + beta-D-Glucose 6-phosphate (R01600, EC 2.7.1.2). Catalysed by glucokinase: HXK95_000630.
  dUTP <=> UTP. UTP + Formate <=> dUTP + CO2 + H2O (R11635, EC 1.1.98.6). Catalysed by ribonucleoside-triphosphate reductase (formate): nrdD.
  CTP <=> dCTP. CTP + Formate <=> dCTP + CO2 + H2O (R11636, EC 1.1.98.6). Catalysed by ribonucleoside-triphosphate reductase (formate): nrdD.
  UDP-N-acetylmuramoyl-L-alanyl-D-glutamyl-6-carboxy-L-lysyl-D-alanyl-D-alanine <=> Undecaprenyl-diphospho-N-acetylmuramoyl-L-alanyl-D-glutamyl-meso-2,6-diaminopimeloyl-D-alanyl-D-alanine. UDP-N-acetylmuramoyl-L-alanyl-D-glutamyl-6-carboxy-L-lysyl-D-alanyl-D-alanine + di-trans,poly-cis-Undecaprenyl phosphate <=> UMP + Undecaprenyl-diphospho-N-acetylmuramoyl-L-alanyl-D-glutamyl-meso-2,6-diaminopimeloyl-D-alanyl-D-alanine (R05630, EC 2.7.8.13). Catalysed by phospho-N-acetylmuramoyl-pentapeptide-transferase: mraY (HXK95_001130).
  dGDP <=> dGTP. dGTP + Pyruvate <=> dGDP + Phosphoenolpyruvate (R01858, EC 2.7.1.40). Catalysed by pyruvate kinase: pyk.
  L-Citrulline <=> L-Arginine. L-Arginine + H2O <=> L-Citrulline + Ammonia (R00552, EC 3.5.3.6). Catalysed by arginine deiminase: arcA (HXK95_003220).
  1,2-Diacyl-3-alpha-D-glucosyl-sn-glycerol <=> alpha-Kojibiosyldiacylglycerol. UDP-glucose + 1,2-Diacyl-3-alpha-D-glucosyl-sn-glycerol <=> UDP + alpha-Kojibiosyldiacylglycerol (R05164, EC 2.4.1.208). Catalysed by 1,2-diacylglycerol-3-alpha-glucose alpha-1,2-glucosyltransferase: HXK95_000695.
  D-Glucose 6-phosphate <=> D-Glucose. ATP + D-Glucose <=> ADP + D-Glucose 6-phosphate (R00299, EC 2.7.1.2). Catalysed by glucokinase: HXK95_000630.
  UDP-N-acetylmuramoyl-L-alanine <=> UDP-N-acetylmuramoyl-L-alanyl-D-glutamate. ATP + UDP-N-acetylmuramoyl-L-alanine + D-Glutamate <=> ADP + Orthophosphate + UDP-N-acetylmuramoyl-L-alanyl-D-glutamate (R02783, EC 6.3.2.9). Catalysed by UDP-N-acetylmuramoylalanine--D-glutamate ligase: murD (HXK95_000985).
  UDPMurNAc(oyl-L-Ala-D-gamma-Glu-L-Lys-D-Ala-D-Ala) <=> MurAc(oyl-L-Ala-D-gamma-Glu-L-Lys-D-Ala-D-Ala)-diphospho-undecaprenol. UDPMurNAc(oyl-L-Ala-D-gamma-Glu-L-Lys-D-Ala-D-Ala) + di-trans,poly-cis-Undecaprenyl phosphate <=> UMP + MurAc(oyl-L-Ala-D-gamma-Glu-L-Lys-D-Ala-D-Ala)-diphospho-undecaprenol (R05629, EC 2.7.8.13). Catalysed by phospho-N-acetylmuramoyl-pentapeptide-transferase: mraY.
  Carbamate <=> Carbamoyl phosphate. ATP + Carbamate <=> ADP + Carbamoyl phosphate (R01395, EC 2.7.2.2). Catalysed by carbamate kinase: arcC.
  L-Selenocysteine <=> L-Alanine + Hydrogen selenide. L-Selenocysteine + Reduced acceptor <=> Hydrogen selenide + L-Alanine + Acceptor (R03599, EC 4.4.1.16). Catalysed by cysteine desulfurase / selenocysteine lyase: HXK95_001885.
  Glutaminyl-tRNA <=> L-Glutamyl-tRNA(Gln). Glutaminyl-tRNA + L-Glutamate + Orthophosphate + ADP <=> L-Glutamyl-tRNA(Gln) + L-Glutamine + ATP + H2O (R03905, EC 6.3.5.7). Catalysed by aspartyl-tRNA(Asn)/glutamyl-tRNA(Gln) amidotransferase subunit A: gatA (HXK95_002125); aspartyl-tRNA(Asn)/glutamyl-tRNA(Gln) amidotransferase subunit B: gatB (HXK95_002115); aspartyl-tRNA(Asn)/glutamyl-tRNA(Gln) amidotransferase subunit C: gatC (HXK95_002130).
  L-Selenomethionine <=> Selenomethionyl-tRNA(Met). ATP + L-Selenomethionine + tRNA(Met) <=> AMP + Diphosphate + Selenomethionyl-tRNA(Met) (R04773, EC 6.1.1.10). Catalysed by methionyl-tRNA synthetase: metG (HXK95_001270).

Modules complete in this genome
  Glycolysis, core module involving three-carbon compounds (M00002)
  UDP-Glc biosynthesis, Glc => UDP-Glc (M00549)
